AGORA2 Helicobacter pylori Hp H 30: Peptide metabolism
Organism: Helicobacter pylori Hp H 30
18 reactions and 2 genes.
Reactions are grouped by the subsystem they have in other AGORA2 strains.

reaction | equation | compartment | EC | gene rule | PMID
Hydrolysis of L-alanyl-L-aspartate | L-alanyl-L-aspartate + H2O <=> L-alanine + L-aspartate | cytoplasm | 3.4.11.23 | AYS27_RS06750 or AYS27_RS03490 | -
Hydrolysis of L-alanyl-L-glutamine | L-alanyl-L-glutamine + H2O <=> L-alanine + L-glutamine | cytoplasm | 3.4.11.23 | AYS27_RS06750 or AYS27_RS03490 | -
Hydrolysis of L-alanyl-L-glutamate | L-alanyl-L-glutamate + H2O <=> L-alanine + L-glutamate | cytoplasm | 3.4.11.23 | AYS27_RS06750 or AYS27_RS03490 | -
Hydrolysis of L-alanylglycine | L-alanylglycine + H2O <=> L-alanine + Glycine | cytoplasm | 3.4.11.23 | AYS27_RS06750 or AYS27_RS03490 | -
Hydrolysis of L-alanyl-L-histidine | L-alanyl-L-histidine + H2O <=> L-alanine + L-histidine | cytoplasm | 3.4.11.23 | AYS27_RS06750 or AYS27_RS03490 | -
Hydrolysis of L-alanyl-L-leucine | L-alanyl-L-leucine + H2O <=> L-alanine + L-leucine | cytoplasm | 3.4.11.23 | AYS27_RS06750 or AYS27_RS03490 | -
Hydrolysis of L-alanyl-L-threonine | L-alanyl-L-threonine + H2O <=> L-alanine + L-threonine | cytoplasm | 3.4.11.23 | AYS27_RS06750 or AYS27_RS03490 | -
Hydrolysis of L-methionyl-L-alanine | H2O + L-methionyl-L-alanine <=> L-alanine + L-methionine | cytoplasm | 3.4.11.23 | AYS27_RS06750 or AYS27_RS03490 | -
Hydrolysis of Glycyl-L-methionine | Glycyl-L-methionine + H2O <=> Glycine + L-methionine | cytoplasm | 3.4.11.23 | AYS27_RS06750 or AYS27_RS03490 | -
Hydrolysis of Glycyl-L-asparagine | Glycyl-L-asparagine + H2O <=> L-asparagine + Glycine | cytoplasm | 3.4.11.23 | AYS27_RS06750 or AYS27_RS03490 | -
Hydrolysis of Glycyl-L-aspartate | Glycyl-L-aspartate + H2O <=> L-aspartate + Glycine | cytoplasm | 3.4.11.23 | AYS27_RS06750 or AYS27_RS03490 | -
Hydrolysis of Glycyl-L-glutamine | Glycyl-L-glutamine + H2O <=> L-glutamine + Glycine | cytoplasm | 3.4.11.23 | AYS27_RS06750 or AYS27_RS03490 | -
Hydrolysis of Glycyl-L-glutamate | Glycyl-L-glutamate + H2O <=> L-glutamate + Glycine | cytoplasm | 3.4.11.23 | AYS27_RS06750 or AYS27_RS03490 | -
Hydrolysis of Glycylleucine | Glycylleucine + H2O <=> Glycine + L-leucine | cytoplasm | 3.4.11.2 | AYS27_RS06750 or AYS27_RS03490 | -
Hydrolysis of Glycylphenylalanine | Glycylphenylalanine + H2O <=> Glycine + L-phenylalanine | cytoplasm | 3.4.11.2 | AYS27_RS06750 or AYS27_RS03490 | -
Hydrolysis of Prolylglycine | Glycylproline + H2O <=> Glycine + L-proline | cytoplasm | 3.4.13.18 | AYS27_RS06750 or AYS27_RS03490 | -
Hydrolysis of Glycyl-L-tyrosine | Glycyl-L-tyrosine + H2O <=> Glycine + L-tyrosine | cytoplasm | 3.4.11.23 | AYS27_RS06750 or AYS27_RS03490 | -
Gly-Cys aminopeptidase | Gly-Cys + H2O => L-cysteine + Glycine | cytoplasm | - | AYS27_RS06750 or AYS27_RS03490 | -

Genes: AYS27_RS06750, AYS27_RS03490